One subsystem of 1349.244 (emmamglass/Bacterial_Pathogens_GENRE_Database), a genome-scale metabolic model of Streptococcus uberis: 11 reactions and 19 genes.
The model file names no subsystems; reactions are grouped by the subsystem or pathway that their identifiers have in BiGG, VMH, KEGG or MetaCyc, so a group may be only a fragment of its pathway.
Identifiers like salj:SMD11_3465 are KEGG genes, often of other species, which seem to stand in for this genome's matching genes.

- Bactoprenyl diphosphate → Undecaprenyl-diphospho-N-acetylmuramoyl--N-acetylglucosamine-L-ala-D-glu-meso-2-6-diaminopimeloyl-D-ala-D-ala in the cytosol. [Poly-N-Acetyl-D-Glucosaminyl-(1->4)-(N-Acetyl-D-Muramoylpentapeptide)]-Diphosphoundecaprenol:[N-Acetyl-D-Glucosaminyl-(1->4)-N-Acetyl-D-Muramoylpentapeptide]-Diphosphoundecaprenol Polysaccharidetransferase (EC 2.4.1.129), encoded by salj:SMD11_3465 or nja:NSJP_0442 or pali:A3K91_0868 or cpy:Cphy_1337 or alo:CRK60746 or dps:DP2417.
- Undecaprenyl-diphospho-N-acetylmuramoyl-L-alanyl-D-glutamyl-meso-2-6-diaminopimeloyl-D-alanyl-D-alanine + UDP-N-acetylglucosamine ⇌ Undecaprenyl-diphospho-N-acetylmuramoyl--N-acetylglucosamine-L-ala-D-glu-meso-2-6-diaminopimeloyl-D-ala-D-ala + UDP in the cytosol. Udp-N-Acetyl-D-Glucosamine:Undecaprenyl-Diphospho-N-Acetylmuramoyl-L-Alanyl-Gamma-D-Glutamyl-Meso-2,6-Diaminopimeloyl-D-Alanyl-D-Alanine 4-Beta-N-Acetylglucosaminlytransferase (EC 2.4.1.227), encoded by sub:SUB1293.
- Bactoprenyl diphosphate + H2O → Phosphate + 2 H+ + Undecaprenylphosphate in the cytosol. Undecaprenyl-diphosphate phosphohydrolase (EC 3.6.1.27), encoded by sub:SUB0339 or psed:DM292_00360 or bpf:BpOF4_13090 or sub:SUB0411.
- UDPMurAc(oyl-L-Ala-D-gamma-Glu-L-Lys-D-Ala-D-Ala) + Undecaprenylphosphate ⇌ MurAc(oyl-L-Ala-D-gamma-Glu-L-Lys-D-Ala-D-Ala)-diphospho- undecaprenol + UMP in the cytosol. Udpmurac(Oyl-L-Ala-D-Gamma-Glu-L-Lys-D-Ala-D-Ala):Undecaprenyl-Phosphate Phospho-N-Acetylmuramoyl-Pentapeptide-Transferase (EC 2.7.8.13), encoded by sub:SUB1418.
- Undecaprenylphosphate + UDP-N-acetylmuramoyl-L-alanyl-D-glutamyl-6-carboxy-L-lysyl-D-alanyl- D-alanine ⇌ UMP + Undecaprenyl-diphospho-N-acetylmuramoyl-L-alanyl-D-glutamyl-meso-2-6-diaminopimeloyl-D-alanyl-D-alanine in the cytosol. Udp-N-Acetylmuramoyl-L-Alanyl-Gamma-D-Glutamyl-Meso-2,6-Diaminopimeloyl-D-Alanyl-D-Alanine:Undecaprenyl-Phosphate Phospho-N-Acetylmuramoyl-Pentapeptide-Transferase (EC 2.7.8.13), encoded by sub:SUB1418.
- MurAc(oyl-L-Ala-D-gamma-Glu-L-Lys-D-Ala-D-Ala)-diphospho- undecaprenol + UDP-N-acetylglucosamine ⇌ Undecaprenyl-diphospho-N-acetylmuramoyl-(N-acetylglucosamine)-L-alanyl-gamma-D-glutamyl-L-lysyl-D-alanyl-D-alanine + UDP in the cytosol. Udp-N-Acetyl-D-Glucosamine:N-Acetyl-Alpha-D-Muramyl(Oyl-L-Ala-Gamma-D-Glu-L-Lys-D-Ala-D-Ala)-Diphosphoundecaprenol 4-Beta-N-Acetylglucosaminlytransferase (EC 2.4.1.227), encoded by sub:SUB1293.
- Undecaprenyl-diphospho-N-acetylmuramoyl-(N-acetylglucosamine)-L-alanyl-gamma-D-glutamyl-L-lysyl-D-alanyl-D-alanine + L-Alanyl-tRNA ⇌ Undecaprenyl-diphospho-N-acetylmuramoyl-(N-acetylglucosamine)-L-alanyl-gamma-D-glutamyl-L-lysyl-(L-alanyl)-D-alanyl-D-alanine + H+ + tRNA(Ala) in the cytosol. L-alanyl-tRNA:undecaprenyl-diphospho-N-acetylmuramoyl-(N-acetylglucosamine)-L-alanyl-gamma-D-glutamyl-L-lysyl-D-alanyl-D-alanine N6-alanyltransferase (EC 2.3.2.10), encoded by sub:SUB0607.
- L-Alanyl-tRNA + Undecaprenyl-diphospho-N-acetylmuramoyl-(N-acetylglucosamine)-L-alanyl-gamma-D-glutamyl-L-lysyl-(L-alanyl)-D-alanyl-D-alanine ⇌ Undecaprenyl-diphospho-N-acetylmuramoyl-(N-acetylglucosamine)-L-alanyl-gamma-D-glutamyl-L-lysyl-(L-alanyl-L-alanyl)-D-alanyl-D-alanine + tRNA(Ala) + H+ in the cytosol. L-alanyl-tRNA:undecaprenyl-diphospho-N-acetylmuramoyl-(N-acetylglucosamine)-L-alanyl-gamma-D-glutamyl-L-lysyl-(L-alanyl)-D-alanyl-D-alanine alanyltransferase (EC 2.3.2.-), encoded by sub:SUB0606.
- ATP + L-Lysine + UDP-N-acetylmuramoyl-L-alanyl-D-glutamate → UDP-N-acetylmuramoyl-L-alanyl-D-glutamyl-L-lysine + ADP + Phosphate + H+ in the cytosol. Udp-N-Acetylmuramoyl-L-Alanyl-D-Glutamate:L-Lysine Gamma-Ligase (Adp-Forming) (EC 6.3.2.7), encoded by sub:SUB0425.
- UDP-N-acetylmuramoyl-L-alanyl-D-glutamyl-L-lysine + ATP + Ala-Ala ⇌ UDP-N-acetylmuramoyl-L-alanyl-D-glutamyl-L-lysyl-D-alanyl-D-alanine + ADP + Phosphate + H+ in the cytosol. Udp-N-Acetylmuramoyl-L-Alanyl-D-Glutamyl-L-Lysine:Alanyl-D-Alanine Ligase (Adp-Forming) (EC 6.3.2.10), encoded by sub:SUB1255 or slac:SKTS_14590 or halk:CUU95_12670.
- Undecaprenol + ATP → ADP + H+ + Undecaprenylphosphate in the cytosol. ATP:undecaprenol phosphotransferase (EC 2.7.1.66), encoded by sub:SUB0491.

Subsystem: Peptidoglycan biosynthesis